1723384.0 (lanl/friendlyNets): Phenylalanine, tyrosine and tryptophan biosynthesis
Organism: Fenollaria timonensis
8 reactions and 5 genes.
The model file names no subsystems; reactions are grouped by the subsystem or pathway that their identifiers have in BiGG, VMH, KEGG or MetaCyc, so a group may be only a fragment of its pathway.

- NAD + Prephenate => NADH + p-hydroxyphenylpyruvate + CO2 in the cytosol. Prephenate:NAD+ oxidoreductase(decarboxylating) (EC 1.3.1.12), encoded by WP_058260037.1.
- H2O + Phosphoenolpyruvate + D-Erythrose4-phosphate => Phosphate + DAHP in the cytosol. Phosphoenolpyruvate:D-erythrose-4-phosphate C-(1-carboxyvinyl)transferase (phosphate hydrolysing, 2-carboxy-2-oxoethyl-forming) (EC 2.5.1.54, 4.1.2.15), encoded by WP_058260035.1.
- DAHP => 5-Dehydroquinate + Phosphate in the cytosol. 2-Dehydro-3-deoxy-D-arabino-heptonate 7-phosphate phosphate-lyase (cyclyzing) (EC 4.2.3.4), encoded by WP_058260036.1.
- 5-Dehydroquinate => 3-Dehydroshikimate + H2O in the cytosol. 3-Dehydroquinate hydro-lyase (EC 4.2.1.10), encoded by WP_058260040.1.
- NADPH + H+ + 3-Dehydroshikimate => NADP + Shikimate in the cytosol. Shikimate:NADP+ 3-oxidoreductase (EC 1.1.1.25, 1.1.1.282), no gene assigned.
- Shikimate + ATP => ADP + H+ + 3-phosphoshikimate in the cytosol. ATP:shikimate 3-phosphotransferase (EC 2.7.1.71), no gene assigned.
- 3-phosphoshikimate + Phosphoenolpyruvate <=> Phosphate + 5-O--1-Carboxyvinyl-3-phosphoshikimate in the cytosol. Phosphoenolpyruvate:3-phosphoshikimate 5-O-(1-carboxyvinyl)-transferase (EC 2.5.1.19), encoded by WP_058260037.1.
- 5-O--1-Carboxyvinyl-3-phosphoshikimate => Chorismate + Phosphate in the cytosol. 5-O-(1-Carboxyvinyl)-3-phosphoshikimate phosphate-lyase (chorismate-forming) (EC 4.2.3.5), encoded by WP_058260038.1.